SRR9220670.asm1 (Gibbons-Lab/2021_microbiome_course_data): Lipid Metabolism
Organism: an organism or community that the file does not name
3 reactions and 3 genes.
The model file names no subsystems; reactions are grouped by the subsystem or pathway that their identifiers have in BiGG, VMH, KEGG or MetaCyc, so a group may be only a fragment of its pathway.

1. Glycerate kinase (GLYCK_1)
   ATP + (R)-Glycerate => 3-Phospho-D-glycerate + ADP + H+  (cytosol)
   Genes: k141_42_24

2. Glycerol kinase (reversible) (GLYK1)
   ATP + Glycerol => ADP + Glycerol 3-phosphate + H+  (cytosol)
   Genes: k141_53_17

3. NAD diphosphatase, peroxisomal (NADDPp_1)
   H2O + NAD+ <=> AMP + NMN + 2 H+  (cytosol)
   Genes: k141_74_62

Genes: k141_42_24, k141_53_17, k141_74_62